Path2Models BMID000000141761: Riboflavin metabolism
Organism: Sulfuricurvum kujiense (strain ATCC BAA-921 / DSM 16994 / JCM 11577 / YK-1)
13 reactions and 17 genes.
The model assigns no subsystems; reactions are grouped by the KEGG pathway of their KEGG reaction, so a group may be only a fragment of its pathway. Arrows are two-way because the pipeline did not curate directions.

1. ATP:FMN adenylyltransferase (MNXR55426_i), EC 2.7.7.2
   H(+) + ATP + flavin mononucleotide <=> diphosphate(3-) + FAD  (intracellular)
   Genes: Sulku_0818 or MetaCyc_GHTQ_844_MONOMER
   KEGG R00161

2. GTP 7,8-8,9-dihydrolase (diphosphate-forming) (MNXR2835_i), EC 3.5.4.25
   3 H2O + GTP <=> 2 H(+) + diphosphate(3-) + formate + 2,5-diamino-4-hydroxy-6-(5-phosphonatoribosylamino)pyrimidine(3-)  (intracellular)
   Genes: Sulku_1226 or Sulku_2170 or MetaCyc_GHTQ_2680_MONOMER or MetaCyc_GHTQ_2361_MONOMER or MetaCyc_GHTQ_2538_MONOMER or MetaCyc_GHTQ_1256_MONOMER or MetaCyc_GHTQ_2215_MONOMER
   KEGG R00425

3. 2,5-Diamino-6-hydroxy-4-(5-phosphoribosylamino)-pyrimidine 2-aminohydrolase (MNXR1583_i), EC 3.5.4.26
   H(+) + H2O + 2,5-diamino-4-hydroxy-6-(5-phosphonatoribosylamino)pyrimidine(3-) <=> NH4(+) + 5-amino-6-(5-phospho-D-ribosylamino)uracil  (intracellular)
   Genes: Sulku_0463 or MetaCyc_GHTQ_477_MONOMER
   KEGG R03459

4. 5-amino-6-(5-phosphoribitylamino)uracil:NADP+ 1'-oxidoreductase (MNXR745_i), EC 1.1.1.193
   H(+) + 5-amino-6-(5-phospho-D-ribosylamino)uracil + NADPH <=> 5-amino-6-(5-phospho-D-ribitylamino)uracil + NADP(+)  (intracellular)
   Genes: Sulku_0463 or MetaCyc_GHTQ_477_MONOMER
   KEGG R03458

5. R07280 (MNXR4352_i), EC 3.1.3.-
   5-amino-6-(D-ribitylamino)uracil + phosphate <=> 5-amino-6-(5-phospho-D-ribitylamino)uracil + H2O  (intracellular)
   KEGG R07280

6. D-ribulose 5-phosphate formate-lyase (L-3,4-dihydroxybutan-2-one 4-phosphate-forming) (MNXR55201_i), EC 4.1.99.12
   H(+) + 1-deoxy-L-glycero-tetrulose 4-phosphate + formate <=> D-ribulose 5-phosphate(2-)  (intracellular)
   Genes: Sulku_1226 or MetaCyc_GHTQ_1256_MONOMER
   KEGG R07281

7. ATP:riboflavin 5'-phosphotransferase (MNXR55877_i), EC 2.7.1.26
   H(+) + flavin mononucleotide + ADP <=> riboflavin + ATP  (intracellular)
   Genes: Sulku_0818 or MetaCyc_GHTQ_844_MONOMER
   KEGG R00549

8. 6,7-Dimethyl-8-(1-D-ribityl)lumazine:6,7-dimethyl-8-(1-D-ribityl)lumazine 2,3-butanediyltransferase (MNXR4584_i), EC 2.5.1.9
   H(+) + riboflavin + 5-amino-6-(D-ribitylamino)uracil <=> H(+) + 2 6,7-dimethyl-8-(1-D-ribityl)lumazine  (intracellular)
   Genes: Sulku_2319 or MetaCyc_GHTQ_323_MONOMER or MetaCyc_GHTQ_2370_MONOMER
   KEGG R00066

9. 5-amino-6-(D-ribitylamino)uracil butanedionetransferase (MNXR55878_i), EC 2.5.1.78, 2.5.1.9
   H(+) + 6,7-dimethyl-8-(1-D-ribityl)lumazine + 2 H2O + phosphate <=> H(+) + 1-deoxy-L-glycero-tetrulose 4-phosphate + 5-amino-6-(D-ribitylamino)uracil  (intracellular)
   Genes: Sulku_0313 or MetaCyc_GHTQ_323_MONOMER
   KEGG R04457

10. CTP:riboflavin 5'-phosphotransferase (MNXR57281_i), EC 2.7.1.161
   H(+) + CDP + flavin mononucleotide <=> riboflavin + CTP(3-)  (intracellular)
   Genes: Sulku_0818
   KEGG R08574

11. R09083 (MNXR18583_i), EC 1.14.99.40
   5,6-dimethylbenzimidazole + H2O + D-erythrose 4-phosphate(2-) <=> FMNH2 + dioxygen  (intracellular)
   Genes: Sulku_0029
   KEGG R09083

12. FMNH2:NAD+ oxidoreductase (MNXR55427_i), EC 1.5.1.-, 1.5.1.29, 1.5.1.39, 1.5.1.41, 1.5.1.42
   2 H(+) + NADH(2-) + flavin mononucleotide <=> FMNH2 + NAD(+)  (intracellular)
   Genes: MetaCyc_GHTQ_1812_MONOMER
   KEGG R05705

13. GTP 8,9-hydrolase (phosphate-forming) (MNXR57056_i), EC 3.5.4.29
   3 H2O + GTP <=> 2 H(+) + 2-amino-5-formylamino-6-(1-D-ribosylamino)pyrimidin-4(3H)-one 5'-phosphate + 2 phosphate  (intracellular)
   Genes: MetaCyc_GHTQ_2680_MONOMER or MetaCyc_GHTQ_2361_MONOMER or MetaCyc_GHTQ_2538_MONOMER
   KEGG R07306

Genes: Sulku_1226, MetaCyc_GHTQ_1256_MONOMER, Sulku_0818, MetaCyc_GHTQ_844_MONOMER, Sulku_2170, MetaCyc_GHTQ_2680_MONOMER, MetaCyc_GHTQ_2361_MONOMER, MetaCyc_GHTQ_2538_MONOMER, MetaCyc_GHTQ_2215_MONOMER, Sulku_0463, MetaCyc_GHTQ_477_MONOMER, Sulku_0313, MetaCyc_GHTQ_323_MONOMER, Sulku_2319, MetaCyc_GHTQ_2370_MONOMER, Sulku_0029, MetaCyc_GHTQ_1812_MONOMER